AGORA2 Streptococcus mitis bv 2 str SK95: NAD metabolism
Organism: Streptococcus mitis bv 2 str SK95
15 reactions and 17 genes.

reaction | equation | compartment | EC | gene rule | PMID
NAD Kinase | ATP + NAD+ → ADP + H+ + NADP+ | cytosol | 2.7.1.23 | HMPREF9965_RS09020 | -
NAD kinase (dTTP) | dTTP + NAD+ → dTDP + H+ + NADP+ | cytosol | 2.7.1.23 | HMPREF9965_RS09020 | -
nicotinamide-nucleotide adenylyltransferase | ATP + H+ + NMN → NAD+ + Diphosphate | cytosol | 2.7.7.1, 2.7.7.18 | HMPREF9965_RS12290 or HMPREF9965_RS06780 | -
NMN phosphatase | ADP + H+ + NMN → ATP + N-Ribosylnicotinamide | cytosol | 3.1.3.2 | HMPREF9965_RS12290 or HMPREF9965_RS02950 | -
Purine-Nucleoside Phosphorylase | phosphate + N-Ribosylnicotinamide ⇌ H+ + Nicotinamide + alpha-D-Ribose 1-phosphate | cytosol | 2.4.2.-, 2.4.2.1 | (HMPREF9965_RS04065 or HMPREF9965_RS04050) or HMPREF9965_RS04050 or (WP_000022093.1 or WP_000143378.1) | -
nicotinamidase | H2O + Nicotinamide → Nicotinate + Ammonium | cytosol | 3.5.1.19 | HMPREF9965_RS03625 | -
NAPRTase | H+ + Nicotinate + 5-Phospho-alpha-D-ribose 1-diphosphate → Nicotinate D-ribonucleotide + Diphosphate | cytosol | 2.4.2.11 | HMPREF9965_RS09790 or WP_000283154.1 | -
Nicotinate-Nucleotide Adenylyltransferase | ATP + H+ + Nicotinate D-ribonucleotide → Deamino-NAD+ + Diphosphate | cytosol | 2.7.7.1, 2.7.7.18 | HMPREF9965_RS06780 or HMPREF9965_RS06780 | -
NAD synthase (nh3) | ATP + Deamino-NAD+ + Ammonium → AMP + H+ + NAD+ + Diphosphate | cytosol | 6.3.1.5, 6.3.5.1 | HMPREF9965_RS09785 or WP_001042274.1 | -
NAD Synthase (Glutamine-Hydrolysing) | ATP + Deamino-NAD+ + L-glutamine + H2O → AMP + L-glutamate + H+ + NAD+ + Diphosphate | cytosol | 6.3.5.1 | WP_001042274.1 | -
Nicotinate-nucleotide dimethylbenzimidazole phosphoribosyltransferase | 5,6-Dimethylbenzimidazole + Nicotinate D-ribonucleotide → N1-(5-Phospho-alpha-D-ribosyl)-5,6-dimethylbenzimidazole + H+ + Nicotinate | cytosol | 2.4.2.21 | - | -
nucleotide phosphatase | H+ + Nicotinate + alpha-D-Ribose 1-phosphate ⇌ Nicotinate D-ribonucleoside + phosphate | cytosol | 2.4.2.1 | (HMPREF9965_RS04065 or HMPREF9965_RS04050) or (WP_000022093.1 or WP_000143378.1) | -
Nicotinate D-Ribonucleotide Phosphohydrolase | H2O + Nicotinate D-ribonucleotide → Nicotinate D-ribonucleoside + phosphate | cytosol | 3.1.3.-, 3.1.3.5 | HMPREF9965_RS12230 | -
Nicotinate-Nucleotide Diphosphorylase (Carboxylating) | 2 H+ + 5-Phospho-alpha-D-ribose 1-diphosphate + quinolinate(2-) → CO2 + Nicotinate D-ribonucleotide + Diphosphate | cytosol | 2.4.2.19 | HMPREF9965_RS04440 or WP_000770382.1 | -
NADH peroxidase | Hydrogen peroxide + H+ + NADH → 2 H2O + NAD+ | cytosol | - | HMPREF9965_RS09395 or HMPREF9965_RS09395 | -

Genes: HMPREF9965_RS09020, HMPREF9965_RS09785, WP_001042274.1, HMPREF9965_RS09790, WP_000283154.1, HMPREF9965_RS12290, HMPREF9965_RS06780, HMPREF9965_RS02950, HMPREF9965_RS03625, HMPREF9965_RS04440, WP_000770382.1, HMPREF9965_RS04065, HMPREF9965_RS04050, WP_000022093.1, WP_000143378.1, HMPREF9965_RS09395, HMPREF9965_RS12230